EMBL GEMs Subdoligranulum variabile DSM 15176: Pyruvate metabolism
Organism: Subdoligranulum variabile DSM 15176
9 reactions and 11 genes.
The model file names no subsystems; reactions are grouped by the subsystem or pathway that their identifiers have in BiGG, VMH, KEGG or MetaCyc, so a group may be only a fragment of its pathway.

1. Acetate kinase, EC 2.7.2.15
   Acetate + ATP <=> Acetyl phosphate + ADP  (cytosol)
   Genes: WP_007046637.1

2. Phosphotransacetylase, EC 2.3.1.8
   Acetyl-CoA + Phosphate <=> Acetyl phosphate + Coenzyme A  (cytosol)
   Genes: WP_007045829.1 or WP_007046843.1

3. Alcohol dehydrogenase (ethanol), EC 1.1.1.71
   Ethanol + Nicotinamide adenine dinucleotide <=> Acetaldehyde + H+ + Nicotinamide adenine dinucleotide - reduced  (cytosol)
   Genes: WP_007047776.1

4. Lactate racemase, EC 5.1.2.1
   L-Lactate <=> D-Lactate  (cytosol)
   Genes: WP_007048164.1

5. D-lactate dehydrogenase, EC 1.1.1.28
   D-Lactate + Nicotinamide adenine dinucleotide <=> H+ + Nicotinamide adenine dinucleotide - reduced + Pyruvate  (cytosol)
   Genes: WP_007046895.1 or WP_007047971.1

6. Pyruvate formate lyase, EC 2.3.1.54
   Coenzyme A + Pyruvate => Acetyl-CoA + Formate  (cytosol)
   Genes: WP_007047374.1 or (WP_007047373.1 and WP_007047374.1)

7. D-Lactaldehyde NAD+ oxidoreductase (glutathione-formylating)
   Reduced glutathione + D-Lactaldehyde + Nicotinamide adenine dinucleotide <=> H+ + (R)-S-Lactoylglutathione + Nicotinamide adenine dinucleotide - reduced  (cytosol)

8. Oxaloacetate decarboxylase, EC 4.1.1.3
   H+ + Oxaloacetate => CO2 + Pyruvate  (cytosol)
   Genes: WP_007045990.1 or WP_040918067.1

9. Oxaloacetate decarboxylase sodium pump
   H+ [cytosol] + 2 Sodium [cytosol] + Oxaloacetate [cytosol] => CO2 [cytosol] + Pyruvate [cytosol] + 2 Sodium [periplasm]